One subsystem of AGORA2 Campylobacter jejuni subsp jejuni HB93 13, a genome-scale metabolic model of Campylobacter jejuni subsp jejuni HB93 13, version 2.01: 4 reactions and 4 genes.

1. 1-beta-Aspartyl-N-acetyl-D-glucosaminylamine L-asparaginohydrolase
   N4-(Acetyl-Beta-D-Glucosaminyl)Asparagine + H2O <=> N-acetyl-D-glucosamine + L-asparagine  (cytosol)
   Genes: WP_002855712.1

2. CMP-N-acetylneuraminate:alpha-N-acetylneuraminyl-2,3-beta-D-galactoside alpha-2,8-N-acetylneuraminyltransferase
   CMP-N-acetyl-beta-neuraminate(2-) + alpha-N-acetylneuraminosyl-(2->3)-beta-D-galactosyl-(1->4)-beta-D-glucosylceramide(1-) <=> CMP + GD3 + H+  (cytosol)
   Genes: CJJHB9313_RS07830

3. CMP-N-acetylneuraminate:alpha-N-acetylneuraminyl-2,3-beta-D-galactoside alpha-2,8-N-acetylneuraminyltransferase
   alpha-N-Acetylneuraminyl-2,3-beta-D-galactosyl-R + CMP-N-acetyl-beta-neuraminate(2-) <=> alpha-N-Acetylneuraminyl-2,8-alpha-N-acetylneuraminyl-2,3-beta-D- galactosyl-R + CMP + H+  (cytosol)
   Genes: CJJHB9313_RS07830

4. UDP-alpha-D-galactose:D-galactosyl-(1->4)-beta-D-glucosyl-R 3-beta-galactosyltransferase
   D-Galactosyl-1,4-beta-D-glucosyl-R + UDP-D-galactose(2-) <=> D-Galactosyl-1,3-beta-D-galactosyl-1,4-beta-D-glucosyl-R + H+ + UDP  (cytosol)
   Genes: WP_002857351.1 or CJJHB9313_RS01810

Genes: WP_002855712.1, CJJHB9313_RS07830, WP_002857351.1, CJJHB9313_RS01810

Subsystem: N-glycan degradation